Cardiolipin Biosynthesis CL(a-13:0/a-25:0/a-15:0/i-12:0) (SMP0044976, PW045880)

Organism: Homo sapiens
Category: Disease

Summary
Cardiolipin (CL) is an important component of the inner mitochondrial membrane where it constitutes about 20% of the total lipid composition. It is essential for the optimal function of numerous enzymes that are involved in mitochondrial energy metabolism. (Wikipedia) Cardiolipin biosynthesis occurs mainly in the mitochondria, but there also exists an alternative synthesis route for CDP-diacylglycerol that takes place in the endoplasmic reticulum. This second route may supplement this pathway. All membrane-localized enzymes are coloured dark green in the image. First, dihydroxyacetone phosphate (or glycerone phosphate) from glycolysis is used by the cytosolic enzyme glycerol-3-phosphate dehydrogenase [NAD(+)] to synthesize sn-glycerol 3-phosphate. Second, the mitochondrial outer membrane enzyme glycerol-3-phosphate acyltransferase esterifies an acyl-group to the sn-1 position of sn-glycerol 3-phosphate to form 1-acyl-sn-glycerol 3-phosphate (lysophosphatidic acid or LPA). Third, the enzyme 1-acyl-sn-glycerol-3-phosphate acyltransferase converts LPA into phosphatidic acid (PA or 1,2-diacyl-sn-glycerol 3-phosphate) by esterifying an acyl-group to the sn-2 position of the glycerol backbone. PA is then transferred to the inner mitochondrial membrane to continue cardiolipin synthesis. Fourth, magnesium-dependent phosphatidate cytidylyltransferase catalyzes the conversion of PA into CDP-diacylglycerol. Fifth, CDP-diacylglycerol--glycerol-3-phosphate 3-phosphatidyltransferase synthesizes phosphatidylglycerophosphate (PGP). Sixth, phosphatidylglycerophosphatase and protein-tyrosine phosphatase dephosphorylates PGP to form phosphatidylglycerol (PG). Last, cardiolipin synthase catalyzes the synthesis of cardiolipin by transferring a phosphatidyl group from a second CDP-diacylglycerol to PG. It requires a divalent metal cation cofactor. Newly synthesized cardiolipins undergo remodeling, a process carried out by the enzyme tafazzin. A mutated tafazzin gene disrupts this post-synthetic remodeling and causes Barth syndrome (BTHS), an X-linked human disease (PMID: 16973164). BTHS patients seem to lack acyl specificity and consequently, many potential cardiolipin species can exist (PMID: 16226238).

Reactions and transport
1. NADH + Dihydroxyacetone phosphate + Hydrogen Ion => NAD + Glycerol 3-phosphate; catalysed by Glycerol-3-phosphate dehydrogenase [NAD(+)], cytoplasmic (GPD1)
2. Anteisotridecanoyl-CoA + Glycerol 3-phosphate => Coenzyme A + LPA(a-13:0/0:0); catalysed by Glycerol-3-phosphate acyltransferase 1, mitochondrial (GPAM)
3. Anteisopentacosanoyl-CoA + LPA(a-13:0/0:0) => Coenzyme A + PA(a-13:0/a-25:0); catalysed by 1-acyl-sn-glycerol-3-phosphate acyltransferase epsilon (AGPAT5)
4. Cytidine triphosphate + PA(a-13:0/a-25:0) => CDP-DG(a-13:0/a-25:0) + Pyrophosphate; catalysed by Phosphatidate cytidylyltransferase 2 (CDS2); EC 2.7.7.41
5. CDP-DG(a-13:0/a-25:0) + Glycerol 3-phosphate => PGP(a-13:0/a-25:0) + Cytidine monophosphate; catalysed by CDP-diacylglycerol--glycerol-3-phosphate 3-phosphatidyltransferase, mitochondrial (PGS1); EC 2.7.8.5
6. PGP(a-13:0/a-25:0) + Water => PG(a-13:0/a-25:0) + Phosphate; catalysed by Phosphatidylglycerophosphatase and protein-tyrosine phosphatase 1 (PTPMT1)
7. CDP-DG(a-15:0/i-12:0) + PG(a-13:0/a-25:0) => Cytidine monophosphate + CL(a-13:0/a-25:0/a-15:0/i-12:0); catalysed by Cardiolipin synthase (CRLS1)

Linked pathways
Glycolysis via Dihydroxyacetone phosphate

Proteins
Phosphatidate cytidylyltransferase 2 (CDS2, O95674); Cardiolipin synthase (CRLS1, Q9UJA2); CDP-diacylglycerol--glycerol-3-phosphate 3-phosphatidyltransferase, mitochondrial (PGS1, Q32NB8); Glycerol-3-phosphate acyltransferase 1, mitochondrial (GPAM, Q9HCL2); Glycerol-3-phosphate dehydrogenase [NAD(+)], cytoplasmic (GPD1, P21695); Phosphatidylglycerophosphatase and protein-tyrosine phosphatase 1 (PTPMT1, Q8WUK0); 1-acyl-sn-glycerol-3-phosphate acyltransferase epsilon (AGPAT5, Q9NUQ2)

Metabolites
Anteisopentacosanoyl-CoA; Anteisotridecanoyl-CoA; CDP-DG(a-13:0/a-25:0); CDP-DG(a-15:0/i-12:0); CL(a-13:0/a-25:0/a-15:0/i-12:0); Coenzyme A; Cytidine monophosphate; Cytidine triphosphate; Dihydroxyacetone phosphate; Glycerol 3-phosphate; Hydrogen Ion; LPA(a-13:0/0:0); NAD; NADH; PA(a-13:0/a-25:0); PG(a-13:0/a-25:0); PGP(a-13:0/a-25:0); Phosphate; Pyrophosphate; Water

References
PMID 16678169, PMID 21173190, PMID 22409430, PMID 18238778, PMID 16460752, PMID 24549054, PMID 7772607, PMID 14702039, PMID 17974005